Metabolic pathways - Borrelia puertoricensis (part 1 of 2)
KEGG pathway bpur01100
Organism: Borrelia puertoricensis (Prokaryotes > Bacteria > Spirochaetota > Borrelia)
Genes are placed on KEGG's reference pathway by orthology. The organism may not use every step.
Class: Pathway map

Deoxyribonucleotide biosynthesis, ADP/GDP/CDP/UDP => dATP/dGTP/dCTP/dUTP (module M00053, complete in this genome)
1. ADP <=> dADP. dADP + Thioredoxin disulfide + H2O <=> Thioredoxin + ADP (R02017, EC 1.17.4.1). Catalysed by ribonucleoside-diphosphate reductase alpha chain: nrdE (bpuSUM_001511); ribonucleoside-diphosphate reductase beta chain: nrdF (bpuSUM_001510).
2. dADP <=> dATP. ATP + dADP <=> ADP + dATP (R01137, EC 2.7.4.6). Catalysed by nucleoside-diphosphate kinase: bpuSUM_000466.
3. New starting compound: GDP <=> dGDP. dGDP + Thioredoxin disulfide + H2O <=> GDP + Thioredoxin (R02019, EC 1.17.4.1). Catalysed by ribonucleoside-diphosphate reductase alpha chain: nrdE; ribonucleoside-diphosphate reductase beta chain: nrdF.
4. dGDP <=> dGTP. ATP + dGDP <=> ADP + dGTP (R01857, EC 2.7.4.6). Catalysed by nucleoside-diphosphate kinase: bpuSUM_000466.
5. New starting compound: CDP <=> dCDP. dCDP + Thioredoxin disulfide + H2O <=> Thioredoxin + CDP (R02024, EC 1.17.4.1). Catalysed by ribonucleoside-diphosphate reductase alpha chain: nrdE; ribonucleoside-diphosphate reductase beta chain: nrdF.
6. dCDP <=> dCTP. ATP + dCDP <=> ADP + dCTP (R02326, EC 2.7.4.6). Catalysed by nucleoside-diphosphate kinase: bpuSUM_000466.
7. New starting compound: UDP <=> dUDP. dUDP + Thioredoxin disulfide + H2O <=> Thioredoxin + UDP (R02018, EC 1.17.4.1). Catalysed by ribonucleoside-diphosphate reductase alpha chain: nrdE; ribonucleoside-diphosphate reductase beta chain: nrdF.
8. dUDP <=> dUTP. ATP + dUDP <=> ADP + dUTP (R02331, EC 2.7.4.6). Catalysed by nucleoside-diphosphate kinase: bpuSUM_000466.

Glycolysis, core module involving three-carbon compounds (module M00002, complete in this genome)
1. Glycerone phosphate <=> D-Glyceraldehyde 3-phosphate. D-Glyceraldehyde 3-phosphate <=> Glycerone phosphate (R01015, EC 5.3.1.1). Catalysed by triosephosphate isomerase (TIM): bpuSUM_000056.
2. D-Glyceraldehyde 3-phosphate <=> 3-Phospho-D-glyceroyl phosphate. D-Glyceraldehyde 3-phosphate + Orthophosphate + NAD+ <=> 3-Phospho-D-glyceroyl phosphate + NADH + H+ (R01061, EC 1.2.1.12). Catalysed by glyceraldehyde 3-phosphate dehydrogenase (phosphorylating): gap (bpuSUM_000058).
3. 3-Phospho-D-glyceroyl phosphate <=> 3-Phospho-D-glycerate. ATP + 3-Phospho-D-glycerate <=> ADP + 3-Phospho-D-glyceroyl phosphate (R01512, EC 2.7.2.3). Catalysed by phosphoglycerate kinase: bpuSUM_000057.
4. 3-Phospho-D-glycerate <=> 2-Phospho-D-glycerate. 2-Phospho-D-glycerate <=> 3-Phospho-D-glycerate (R01518, EC 5.4.2.11). Catalysed by 2,3-bisphosphoglycerate-dependent phosphoglycerate mutase: gpmA (bpuSUM_000664).
5. 2-Phospho-D-glycerate <=> Phosphoenolpyruvate. 2-Phospho-D-glycerate <=> Phosphoenolpyruvate + H2O (R00658, EC 4.2.1.11). Catalysed by enolase 1/2/3: eno (bpuSUM_000333).
6. Phosphoenolpyruvate <=> Pyruvate. ATP + Pyruvate <=> ADP + Phosphoenolpyruvate (R00200, EC 2.7.1.40). Catalysed by pyruvate kinase: pyk (bpuSUM_000344).

Pyrimidine ribonucleotide biosynthesis, UMP => UDP/UTP,CDP/CTP (module M00052, complete in this genome)
1. UMP <=> UDP. ATP + UMP <=> ADP + UDP (R00158, EC 2.7.4.22). Catalysed by uridylate kinase: bpuSUM_000575.
2. UDP <=> UTP. ATP + UDP <=> ADP + UTP (R00156, EC 2.7.4.6). Catalysed by nucleoside-diphosphate kinase: bpuSUM_000466.
3. UTP <=> CTP. ATP + UTP + Ammonia <=> ADP + Orthophosphate + CTP (R00571, EC 6.3.4.2). Catalysed by CTP synthase: pyrG (bpuSUM_000579). Alternatively: ATP + UTP + L-Glutamine + H2O <=> ADP + Orthophosphate + CTP + L-Glutamate (R00573, EC 6.3.4.2). Catalysed by CTP synthase: pyrG.
4. CTP <=> CDP. ATP + CDP <=> ADP + CTP (R00570, EC 2.7.4.6). Catalysed by nucleoside-diphosphate kinase: bpuSUM_000466.

Pentose phosphate pathway, oxidative phase, glucose-6P => ribulose-5P (module M00006, complete in this genome)
1. beta-D-Glucose 6-phosphate <=> D-Glucono-1,5-lactone 6-phosphate. beta-D-Glucose 6-phosphate + NADP+ <=> D-Glucono-1,5-lactone 6-phosphate + NADPH + H+ (R02736, EC 1.1.1.363, 1.1.1.49). Catalysed by glucose-6-phosphate 1-dehydrogenase: bpuSUM_000643. Alternatively: beta-D-Glucose 6-phosphate + NAD+ <=> D-Glucono-1,5-lactone 6-phosphate + NADH + H+ (R10907, EC 1.1.1.363). Catalysed by glucose-6-phosphate 1-dehydrogenase: bpuSUM_000643.
2. D-Glucono-1,5-lactone 6-phosphate <=> 6-Phospho-D-gluconate. D-Glucono-1,5-lactone 6-phosphate + H2O <=> 6-Phospho-D-gluconate (R02035, EC 3.1.1.31). Catalysed by 6-phosphogluconolactonase: bpuSUM_000219.
3. 6-Phospho-D-gluconate <=> D-Ribulose 5-phosphate. 6-Phospho-D-gluconate + NADP+ <=> D-Ribulose 5-phosphate + CO2 + NADPH + H+ (R01528, EC 1.1.1.44). Catalysed by 6-phosphogluconate dehydrogenase: gnd (bpuSUM_000563). Alternatively: 6-Phospho-D-gluconate + NAD+ <=> D-Ribulose 5-phosphate + CO2 + NADH + H+ (R10221, EC 1.1.1.343). Catalysed by 6-phosphogluconate dehydrogenase: gnd.

Coenzyme A biosynthesis, pantothenate => CoA (module M00120, complete in this genome)
1. Pantothenate <=> D-4'-Phosphopantothenate. ATP + Pantothenate <=> ADP + D-4'-Phosphopantothenate (R03018, EC 2.7.1.33). Catalysed by type III pantothenate kinase: bpuSUM_000526.
2. D-4'-Phosphopantothenate <=> (R)-4'-Phosphopantothenoyl-L-cysteine. CTP + D-4'-Phosphopantothenate + L-Cysteine <=> CMP + Diphosphate + (R)-4'-Phosphopantothenoyl-L-cysteine (R04231, EC 6.3.2.5). Catalysed by phosphopantothenoylcysteine decarboxylase / phosphopantothenate---cysteine ligase: coaBC (bpuSUM_000825).
3. (R)-4'-Phosphopantothenoyl-L-cysteine <=> Pantetheine 4'-phosphate. (R)-4'-Phosphopantothenoyl-L-cysteine <=> Pantetheine 4'-phosphate + CO2 (R03269, EC 4.1.1.36). Catalysed by phosphopantothenoylcysteine decarboxylase / phosphopantothenate---cysteine ligase: coaBC.
4. Pantetheine 4'-phosphate <=> Dephospho-CoA. ATP + Pantetheine 4'-phosphate <=> Diphosphate + Dephospho-CoA (R03035, EC 2.7.7.3). Catalysed by pantetheine-phosphate adenylyltransferase: coaD (bpuSUM_000708).
5. Dephospho-CoA <=> CoA. ATP + Dephospho-CoA <=> ADP + CoA (R00130, EC 2.7.1.24). Catalysed by dephospho-CoA kinase: bpuSUM_000549.

Adenine ribonucleotide biosynthesis, IMP => ADP,ATP (module M00049, complete in this genome)
1. IMP <=> N6-(1,2-Dicarboxyethyl)-AMP. GTP + IMP + L-Aspartate <=> GDP + Orthophosphate + N6-(1,2-Dicarboxyethyl)-AMP (R01135, EC 6.3.4.4). Catalysed by adenylosuccinate synthase: bpuSUM_000417.
2. N6-(1,2-Dicarboxyethyl)-AMP <=> AMP. N6-(1,2-Dicarboxyethyl)-AMP <=> Fumarate + AMP (R01083, EC 4.3.2.2). Catalysed by adenylosuccinate lyase: bpuSUM_000418.
3. AMP <=> ADP. ATP + AMP <=> 2 ADP (R00127, EC 2.7.4.3). Catalysed by adenylate kinase: bpuSUM_000409.
4. ADP <=> ATP. ATP + NDP <=> ADP + Nucleoside triphosphate (R00331, EC 2.7.4.6). Catalysed by nucleoside-diphosphate kinase: bpuSUM_000466.

Phosphate acetyltransferase-acetate kinase pathway, acetyl-CoA => acetate (module M00579, complete in this genome)
1. Acetyl-CoA <=> Acetyl phosphate. Acetyl-CoA + Orthophosphate <=> CoA + Acetyl phosphate (R00230, EC 2.3.1.8). Catalysed by phosphate acetyltransferase: pta (bpuSUM_000591).
2. Acetyl phosphate <=> Acetate. ATP + Acetate <=> ADP + Acetyl phosphate (R00315, EC 2.7.2.1). Catalysed by acetate kinase: bpuSUM_000628.

Glycolysis (Embden-Meyerhof pathway), glucose => pyruvate (module M00001, partly present)
1. alpha-D-Glucose <=> alpha-D-Glucose 6-phosphate. Reaction R01786 or R02189 or R09085. No gene is listed for this step.
2. alpha-D-Glucose 6-phosphate <=> D-Fructose 6-phosphate (R13199, EC 5.3.1.9). Catalysed by glucose-6-phosphate isomerase: bpuSUM_000736.
3. D-Fructose 6-phosphate <=> D-Fructose 1,6-bisphosphate. ATP + D-Fructose 6-phosphate <=> ADP + D-Fructose 1,6-bisphosphate (R00756, EC 2.7.1.11). Catalysed by 6-phosphofructokinase 1: bpuSUM_000733.
4. D-Fructose 1,6-bisphosphate <=> Glycerone phosphate + D-Glyceraldehyde 3-phosphate (R01068, EC 4.1.2.13). Catalysed by fructose 1,6-bisphosphate aldolase/phosphatase: bpuSUM_001536; fructose-bisphosphate aldolase, class II: fbaA (bpuSUM_000442).
5. Glycerone phosphate <=> D-Glyceraldehyde 3-phosphate. Reaction R01015 (bpuSUM_000056), as in step 1 of module M00002.
6. D-Glyceraldehyde 3-phosphate <=> 3-Phospho-D-glyceroyl phosphate. Reaction R01061 (gap), as in step 2 of module M00002.
7. 3-Phospho-D-glyceroyl phosphate <=> 3-Phospho-D-glycerate. Reaction R01512 (bpuSUM_000057), as in step 3 of module M00002.
8. 3-Phospho-D-glycerate <=> 2-Phospho-D-glycerate. Reaction R01518 (gpmA), as in step 4 of module M00002.
9. 2-Phospho-D-glycerate <=> Phosphoenolpyruvate. Reaction R00658 (eno), as in step 5 of module M00002.
10. Phosphoenolpyruvate <=> Pyruvate. Reaction R00200 (pyk), as in step 6 of module M00002.

Pentose phosphate pathway (Pentose phosphate cycle) (module M00004, partly present)
1. beta-D-Glucose 6-phosphate <=> D-Glucono-1,5-lactone 6-phosphate. Reaction R02736 (bpuSUM_000643), as in step 1 of module M00006. Alternatively: Reaction R10907 (bpuSUM_000643), as in step 1 of module M00006.
2. D-Glucono-1,5-lactone 6-phosphate <=> 6-Phospho-D-gluconate. Reaction R02035 (bpuSUM_000219), as in step 2 of module M00006.
3. 6-Phospho-D-gluconate <=> D-Ribulose 5-phosphate. Reaction R01528 (gnd), as in step 3 of module M00006. Alternatively: Reaction R10221 (gnd), as in step 3 of module M00006.
4. D-Ribulose 5-phosphate <=> D-Xylulose 5-phosphate. Reaction R01529. No gene is listed for this step.
5. From the product of step 3: D-Ribulose 5-phosphate <=> D-Ribose 5-phosphate. D-Ribose 5-phosphate <=> D-Ribulose 5-phosphate (R01056, EC 5.3.1.6). Catalysed by ribose 5-phosphate isomerase A: rpiA (bpuSUM_000663).
6. D-Ribose 5-phosphate + D-Xylulose 5-phosphate <=> Sedoheptulose 7-phosphate + D-Glyceraldehyde 3-phosphate. Reaction R01641. No gene is listed for this step.
7. Sedoheptulose 7-phosphate + D-Glyceraldehyde 3-phosphate <=> D-Erythrose 4-phosphate + D-Fructose 6-phosphate. Reaction R08575. No gene is listed for this step.
8. D-Erythrose 4-phosphate + D-Xylulose 5-phosphate <=> D-Fructose 6-phosphate + D-Glyceraldehyde 3-phosphate. Reaction R01067. No gene is listed for this step.
9. D-Fructose 6-phosphate <=> alpha-D-Glucose 6-phosphate. Reaction R13199 (bpuSUM_000736), as in step 2 of module M00001.
10. alpha-D-Glucose 6-phosphate <=> beta-D-Glucose 6-phosphate (R02739, EC 5.3.1.9). Catalysed by glucose-6-phosphate isomerase: bpuSUM_000736.

C5 isoprenoid biosynthesis, mevalonate pathway (module M00095, partly present)
1. Acetyl-CoA <=> Acetoacetyl-CoA. 2 Acetyl-CoA <=> CoA + Acetoacetyl-CoA (R00238, EC 2.3.1.9). Catalysed by acetyl-CoA C-acetyltransferase: bpuSUM_000109.
2. Acetoacetyl-CoA + Acetyl-CoA <=> (S)-3-Hydroxy-3-methylglutaryl-CoA. (S)-3-Hydroxy-3-methylglutaryl-CoA + CoA <=> Acetyl-CoA + H2O + Acetoacetyl-CoA (R01978, EC 2.3.3.10). Catalysed by hydroxymethylglutaryl-CoA synthase: bpuSUM_000689.
3. (S)-3-Hydroxy-3-methylglutaryl-CoA <=> (R)-Mevalonate. Reaction R02082. No gene is listed for this step.
4. (R)-Mevalonate <=> (R)-5-Phosphomevalonate. ATP + (R)-Mevalonate <=> ADP + (R)-5-Phosphomevalonate (R02245, EC 2.7.1.36). Catalysed by mevalonate kinase: mvk (bpuSUM_000694).
5. (R)-5-Phosphomevalonate <=> (R)-5-Diphosphomevalonate. ATP + (R)-5-Phosphomevalonate <=> ADP + (R)-5-Diphosphomevalonate (R03245, EC 2.7.4.2). Catalysed by phosphomevalonate kinase: bpuSUM_000693.
6. (R)-5-Diphosphomevalonate <=> Isopentenyl diphosphate. ATP + (R)-5-Diphosphomevalonate <=> ADP + Orthophosphate + Isopentenyl diphosphate + CO2 (R01121, EC 4.1.1.33). Catalysed by diphosphomevalonate decarboxylase: mvaD (bpuSUM_000692).
7. Isopentenyl diphosphate <=> Dimethylallyl diphosphate (R01123, EC 5.3.3.2). Catalysed by isopentenyl-diphosphate Delta-isomerase: fni (bpuSUM_000690).

Pyrimidine deoxyribonucleotide biosynthesis, UDP => dTTP (module M00938, partly present)
1. UDP <=> dUDP. Reaction R02018 (nrdE, nrdF), as in step 7 of module M00053.
2. dUDP <=> dUTP. Reaction R02331 (bpuSUM_000466), as in step 8 of module M00053.
3. dUTP <=> dUMP. Reaction R02100. No gene is listed for this step.
4. dUMP <=> dTMP. 5,10-Methylenetetrahydrofolate + dUMP + NADPH + H+ <=> Tetrahydrofolate + dTMP + NADP+ (R06613, EC 2.1.1.148). Catalysed by thymidylate synthase (FAD): bpuSUM_001513.
5. dTMP <=> dTDP. ATP + dTMP <=> ADP + dTDP (R02094, EC 2.7.4.9). Catalysed by dTMP kinase: tmk (bpuSUM_000805).
6. dTDP <=> dTTP. ATP + dTDP <=> ADP + dTTP (R02093, EC 2.7.4.6). Catalysed by nucleoside-diphosphate kinase: bpuSUM_000466.

Guanine ribonucleotide biosynthesis, IMP => GDP,GTP (module M00050, partly present)
1. IMP <=> Xanthosine 5'-phosphate. IMP + NAD+ + H2O <=> Xanthosine 5'-phosphate + NADH + H+ (R01130, EC 1.1.1.205). Catalysed by IMP dehydrogenase: guaB (bpuSUM_001818).
2. Xanthosine 5'-phosphate <=> GMP. ATP + Xanthosine 5'-phosphate + Ammonia <=> AMP + Diphosphate + GMP (R01230, EC 6.3.5.2). Catalysed by GMP synthase (glutamine-hydrolysing): guaA (bpuSUM_001819). Alternatively: ATP + Xanthosine 5'-phosphate + L-Glutamine + H2O <=> AMP + Diphosphate + GMP + L-Glutamate (R01231, EC 6.3.5.2). Catalysed by GMP synthase (glutamine-hydrolysing): guaA.
3. GMP <=> GDP. Reaction R00332. No gene is listed for this step.
4. GDP <=> GTP. ATP + GDP <=> ADP + GTP (R00330, EC 2.7.4.6). Catalysed by nucleoside-diphosphate kinase: bpuSUM_000466.

C1-unit interconversion, prokaryotes (module M00140, partly present)
1. Tetrahydrofolate <=> 5,10-Methylenetetrahydrofolate. 5,10-Methylenetetrahydrofolate + Glycine + H2O <=> Tetrahydrofolate + L-Serine (R00945, EC 2.1.2.1). Catalysed by glycine hydroxymethyltransferase: bpuSUM_000603.
2. 5,10-Methylenetetrahydrofolate <=> 5,10-Methenyltetrahydrofolate. 5,10-Methylenetetrahydrofolate + NADP+ <=> 5,10-Methenyltetrahydrofolate + NADPH (R01220, EC 1.5.1.5). Catalysed by methylenetetrahydrofolate dehydrogenase (NADP+) / methenyltetrahydrofolate cyclohydrolase: bpuSUM_000028.
3. 5,10-Methenyltetrahydrofolate <=> 10-Formyltetrahydrofolate. 5,10-Methenyltetrahydrofolate + H2O <=> 10-Formyltetrahydrofolate + H+ (R01655, EC 3.5.4.9). Catalysed by methylenetetrahydrofolate dehydrogenase (NADP+) / methenyltetrahydrofolate cyclohydrolase: bpuSUM_000028.
4. 10-Formyltetrahydrofolate <=> Tetrahydrofolate. Reaction R00943. No gene is listed for this step.

Cysteine biosynthesis, methionine => cysteine (module M00609, partly present)
1. L-Methionine <=> S-Adenosyl-L-methionine. Orthophosphate + Diphosphate + S-Adenosyl-L-methionine <=> ATP + L-Methionine + H2O (R00177, EC 2.5.1.6). Catalysed by S-adenosylmethionine synthetase: metK (bpuSUM_000369).
2. S-Adenosyl-L-methionine <=> S-Adenosyl-L-homocysteine. Reaction R10404. No gene is listed for this step.
3. S-Adenosyl-L-homocysteine <=> S-Ribosyl-L-homocysteine. S-Adenosyl-L-homocysteine + H2O <=> S-Ribosyl-L-homocysteine + Adenine (R00194, EC 3.2.2.9). Catalysed by adenosylhomocysteine nucleosidase: bpuSUM_000368, bpuSUM_001820.
4. S-Ribosyl-L-homocysteine <=> L-Homocysteine. S-Ribosyl-L-homocysteine <=> (S)-4,5-Dihydroxypentane-2,3-dione + L-Homocysteine (R01291, EC 4.4.1.21). Catalysed by S-ribosylhomocysteine lyase: bpuSUM_000370.
5. L-Homocysteine <=> L-Cystathionine. Reaction R10305. No gene is listed for this step.
6. L-Cystathionine <=> L-Cysteine. Reaction R01001. No gene is listed for this step.

UDP-Glc biosynthesis, Glc => UDP-Glc (module M00549, partly present)
1. alpha-D-Glucose <=> alpha-D-Glucose 6-phosphate. Reaction R01786 or R02189. No gene is listed for this step.
2. alpha-D-Glucose 6-phosphate <=> D-Glucose 1-phosphate. D-Glucose 1-phosphate <=> alpha-D-Glucose 6-phosphate (R00959, EC 5.4.2.2). Catalysed by phosphoglucomutase: bpuSUM_000006, bpuSUM_000863, bpuSUM_001467.
3. D-Glucose 1-phosphate <=> UDP-glucose. UTP + D-Glucose 1-phosphate <=> Diphosphate + UDP-glucose (R00289, EC 2.7.7.9). Catalysed by UTP--glucose-1-phosphate uridylyltransferase: bpuSUM_000203, bpuSUM_001816.

GDP-Man biosynthesis, Fru-6P => GDP-Man (module M01000, partly present)
1. D-Fructose 6-phosphate <=> D-Mannose 6-phosphate. D-Mannose 6-phosphate <=> D-Fructose 6-phosphate (R00772, EC 5.3.1.8). Catalysed by mannose-6-phosphate isomerase: manA (bpuSUM_000400).
2. D-Mannose 6-phosphate <=> D-Mannose 1-phosphate (R01818, EC 5.4.2.8). Catalysed by phosphomannomutase: bpuSUM_000849.
3. D-Mannose 1-phosphate <=> GDP-mannose. Reaction R00885. No gene is listed for this step.

Further reactions
  3-Oxohexanoyl-CoA <=> Butanoyl-CoA + Acetyl-CoA. Acetyl-CoA + Butanoyl-CoA <=> CoA + 3-Oxohexanoyl-CoA (R01177, EC 2.3.1.9). Catalysed by acetyl-CoA C-acetyltransferase: bpuSUM_000109.
  D-Fructose 1,6-bisphosphate <=> D-Fructose 6-phosphate. D-Fructose 1,6-bisphosphate + H2O <=> D-Fructose 6-phosphate + Orthophosphate (R00762, EC 3.1.3.11). Catalysed by fructose 1,6-bisphosphate aldolase/phosphatase: bpuSUM_001536.
  D-Erythrose 4-phosphate + Glycerone phosphate <=> Sedoheptulose 1,7-bisphosphate. Sedoheptulose 1,7-bisphosphate <=> Glycerone phosphate + D-Erythrose 4-phosphate (R01829, EC 4.1.2.13). Catalysed by fructose-bisphosphate aldolase, class II: fbaA.
  5'-Methylthioadenosine <=> 5-Methylthio-D-ribose. 5'-Methylthioadenosine + H2O <=> Adenine + 5-Methylthio-D-ribose (R01401, EC 3.2.2.9). Catalysed by adenosylhomocysteine nucleosidase: bpuSUM_000368, bpuSUM_001820.
  5'-Methylthioadenosine <=> S-Methyl-5-thio-D-ribose 1-phosphate. 5'-Methylthioadenosine + Orthophosphate <=> Adenine + S-Methyl-5-thio-D-ribose 1-phosphate (R01402, EC 2.4.2.28). Catalysed by purine-nucleoside/S-methyl-5'-thioadenosine phosphorylase / adenosine deaminase: pgeF (bpuSUM_000471).
  1-(5'-Phosphoribosyl)-5-amino-4-(N-succinocarboxamide)-imidazole <=> 1-(5'-Phosphoribosyl)-5-amino-4-imidazolecarboxamide. 1-(5'-Phosphoribosyl)-5-amino-4-(N-succinocarboxamide)-imidazole <=> Fumarate + 1-(5'-Phosphoribosyl)-5-amino-4-imidazolecarboxamide (R04559, EC 4.3.2.2). Catalysed by adenylosuccinate lyase: bpuSUM_000418.
  L-Glutamate <=> L-Glutamyl-tRNA(Glu). tRNA(Glu) + L-Glutamate + ATP <=> L-Glutamyl-tRNA(Glu) + Diphosphate + AMP (R05578, EC 6.1.1.17). Catalysed by glutamyl-tRNA synthetase: bpuSUM_000365.
  2-Phosphoglycolate <=> Glycolate. 2-Phosphoglycolate + H2O <=> Glycolate + Orthophosphate (R01334, EC 3.1.3.18). Catalysed by phosphoglycolate phosphatase: bpuSUM_000682.
  Guanosine <=> alpha-D-Ribose 1-phosphate. Guanosine + Orthophosphate <=> Guanine + alpha-D-Ribose 1-phosphate (R02147, EC 2.4.2.1). Catalysed by purine-nucleoside/S-methyl-5'-thioadenosine phosphorylase / adenosine deaminase: pgeF.
  N-Succinyl-LL-2,6-diaminoheptanedioate <=> LL-2,6-Diaminoheptanedioate. N-Succinyl-LL-2,6-diaminoheptanedioate + H2O <=> Succinate + LL-2,6-Diaminoheptanedioate (R02734, EC 3.5.1.18). Catalysed by succinyl-diaminopimelate desuccinylase: bpuSUM_000573.
  Nicotinate D-ribonucleotide <=> Deamino-NAD+. ATP + Nicotinate D-ribonucleotide <=> Diphosphate + Deamino-NAD+ (R03005, EC 2.7.7.18). Catalysed by nicotinate-nucleotide adenylyltransferase: nadD (bpuSUM_000792).
  Deamino-NAD+ <=> NAD+. ATP + Deamino-NAD+ + L-Glutamine + H2O <=> AMP + Diphosphate + NAD+ + L-Glutamate (R00257, EC 6.3.5.1). Catalysed by NAD+ synthase (glutamine-hydrolysing): nadE (bpuSUM_000522).
  Anthraniloyl-CoA <=> 2-Methylquinolin-4-ol. Anthraniloyl-CoA + 2 Malonyl-CoA <=> 2-Methylquinolin-4-ol + 3 CO2 + 3 CoA (R12049, EC 2.3.1.-). Catalysed by acyl carrier protein: acpP (bpuSUM_000710).
  Adenosine <=> Inosine. Adenosine + H2O <=> Inosine + Ammonia (R01560, EC 3.5.4.4). Catalysed by purine-nucleoside/S-methyl-5'-thioadenosine phosphorylase / adenosine deaminase: pgeF.
  Inosine <=> Hypoxanthine. Inosine + Orthophosphate <=> Hypoxanthine + alpha-D-Ribose 1-phosphate (R01863, EC 2.4.2.1). Catalysed by purine-nucleoside/S-methyl-5'-thioadenosine phosphorylase / adenosine deaminase: pgeF.
  Thiamin monophosphate <=> Thiamine. Thiamin monophosphate + H2O <=> Thiamine + Orthophosphate (R02135, EC 3.1.3.100). Catalysed by ribosome biogenesis GTPase / thiamine phosphate phosphatase: rsgA (bpuSUM_000099).
  UDP-N-acetyl-alpha-D-glucosamine <=> UDP-N-acetyl-3-(1-carboxyvinyl)-D-glucosamine. Phosphoenolpyruvate + UDP-N-acetyl-alpha-D-glucosamine <=> UDP-N-acetyl-3-(1-carboxyvinyl)-D-glucosamine + Orthophosphate (R00660, EC 2.5.1.7). Catalysed by UDP-N-acetylglucosamine 1-carboxyvinyltransferase: murA (bpuSUM_000475).
  UDP-N-acetyl-3-(1-carboxyvinyl)-D-glucosamine <=> UDP-N-acetylmuramate. UDP-N-acetylmuramate + NAD+ <=> UDP-N-acetyl-3-(1-carboxyvinyl)-D-glucosamine + NADH + H+ (R03191, EC 1.3.1.98). Catalysed by UDP-N-acetylmuramate dehydrogenase: bpuSUM_000600.
  UDP-N-acetyl-3-(1-carboxyvinyl)-D-glucosamine <=> UDP-N-acetylmuramate. UDP-N-acetylmuramate + NADP+ <=> UDP-N-acetyl-3-(1-carboxyvinyl)-D-glucosamine + NADPH + H+ (R03192, EC 1.3.1.98). Catalysed by UDP-N-acetylmuramate dehydrogenase: bpuSUM_000600.
  Carbamoyl phosphate <=> L-Citrulline. Carbamoyl phosphate + L-Ornithine <=> Orthophosphate + L-Citrulline (R01398, EC 2.1.3.3). Catalysed by ornithine carbamoyltransferase: argF (bpuSUM_000856).
  sn-Glycerol 3-phosphate <=> 1-Acyl-sn-glycerol 3-phosphate. sn-Glycerol 3-phosphate + Acyl-CoA <=> 1-Acyl-sn-glycerol 3-phosphate + CoA (R00851, EC 2.3.1.15). Catalysed by glycerol-3-phosphate O-acyltransferase: bpuSUM_000325.
  1-Acyl-sn-glycerol 3-phosphate <=> Phosphatidate. Phosphatidate + CoA <=> 1-Acyl-sn-glycerol 3-phosphate + Acyl-CoA (R02241, EC 2.3.1.51). Catalysed by 1-acyl-sn-glycerol-3-phosphate acyltransferase: bpuSUM_000039.
  Phosphatidate <=> CDP-diacylglycerol. CTP + Phosphatidate <=> Diphosphate + CDP-diacylglycerol (R01799, EC 2.7.7.41). Catalysed by phosphatidate cytidylyltransferase: bpuSUM_000119.
  Starch <=> D-Glucose 1-phosphate. Starch + Orthophosphate <=> Amylose + D-Glucose 1-phosphate (R02111, EC 2.4.1.1). Catalysed by 4-alpha-glucanotransferase: malQ (bpuSUM_000161).
  D-Glucose 1-phosphate <=> D-Glucose 6-phosphate (R08639, EC 5.4.2.2). Catalysed by phosphoglucomutase: bpuSUM_000006, bpuSUM_000863, bpuSUM_001467.
  UDP-glucuronate <=> UDP-D-galacturonate (R01385, EC 5.1.3.6). Catalysed by UDP-glucuronate 4-epimerase: bpuSUM_000441.
  Hexadecanoic acid <=> Palmitoyl-CoA. ATP + Hexadecanoic acid + CoA <=> AMP + Palmitoyl-CoA + Diphosphate (R01280, EC 6.2.1.3). Catalysed by long-chain-fatty-acid---CoA ligase: bpuSUM_000137, bpuSUM_000595.
  D-Ribose 5-phosphate <=> 5-Phospho-alpha-D-ribose 1-diphosphate. ATP + D-Ribose 5-phosphate <=> AMP + 5-Phospho-alpha-D-ribose 1-diphosphate (R01049, EC 2.7.6.1). Catalysed by ribose-phosphate pyrophosphokinase: bpuSUM_000546.
  CoA <=> Acyl-carrier protein. CoA + Apo-[acyl-carrier protein] <=> Adenosine 3',5'-bisphosphate + Acyl-carrier protein (R01625, EC 2.7.8.7). Catalysed by holo-[acyl-carrier protein] synthase: acpS (bpuSUM_000012).
  Propanoyl-CoA <=> Propanoyl phosphate. Propanoyl-CoA + Orthophosphate <=> Propanoyl phosphate + CoA (R00921, EC 2.3.1.8). Catalysed by phosphate acetyltransferase: pta.
  L-Glutamate <=> D-Glutamate (R00260, EC 5.1.1.3). Catalysed by glutamate racemase: murI (bpuSUM_000100).
  Pyridoxine <=> Pyridoxine phosphate. ATP + Pyridoxine <=> ADP + Pyridoxine phosphate (R01909, EC 2.7.1.35). Catalysed by pyridoxine kinase: bpuSUM_000777.
  Ammonia <=> Carbamoyl phosphate. ATP + Ammonia + HCO3- <=> ADP + Carbamoyl phosphate + H2O (R00150, EC 2.7.2.2). Catalysed by carbamate kinase: arcC (bpuSUM_000858).
